Pyrimidine synthesis in uncultured Clostridium sp ERR1022438
Subsystem of AGORA2 uncultured Clostridium sp ERR1022438, a genome-scale metabolic model of uncultured Clostridium sp ERR1022438, version 2.01. It holds 22 reactions and 25 genes.

1. Carbamoyl-Phosphate Synthase (Glutamine-Hydrolysing) (CBPS), EC 6.3.5.5
   2 ATP + L-glutamine + H2O + Bicarbonate => 2 ADP + Carbamoyl phosphate + L-glutamate + 2 H+ + phosphate  (cytosol)
   Genes: (uncultured_Clostridium_sp_ERR1022438.RAST.CDS.4908 or uncultured_Clostridium_sp_ERR1022438.RAST.CDS.1436) and (uncultured_Clostridium_sp_ERR1022438.RAST.CDS.4907 or uncultured_Clostridium_sp_ERR1022438.RAST.CDS.1435)
   Rhea 18636; KEGG R00575; MetaNetX MNXR96485

2. aspartate carbamoyltransferase (ASPCT), EC 2.1.3.2
   L-aspartate + Carbamoyl phosphate => N-Carbamoyl-L-aspartate + H+ + phosphate  (cytosol)
   Genes: (uncultured_Clostridium_sp_ERR1022438.RAST.CDS.4567 or uncultured_Clostridium_sp_ERR1022438.RAST.CDS.2426) or (uncultured_Clostridium_sp_ERR1022438.RAST.CDS.4566 or uncultured_Clostridium_sp_ERR1022438.RAST.CDS.2425)
   Rhea 20016; KEGG R01397; MetaNetX MNXR96080

3. Dihydroorotase (DHORTS), EC 3.5.2.3
   (S)-dihydroorotate + H2O <=> N-Carbamoyl-L-aspartate + H+  (cytosol)
   Genes: uncultured_Clostridium_sp_ERR1022438.RAST.CDS.3772 or uncultured_Clostridium_sp_ERR1022438.RAST.CDS.1365
   Rhea 24299; KEGG R01993; MetaNetX MNXR97428

4. CTP Synthase (Glutamine) (CTPS2), EC 6.3.4.2
   ATP + L-glutamine + H2O + UTP => ADP + CTP + L-glutamate + 2 H+ + phosphate  (cytosol)
   Genes: uncultured_Clostridium_sp_ERR1022438.RAST.CDS.851 or uncultured_Clostridium_sp_ERR1022438.RAST.CDS.5245
   Rhea 26429; KEGG R00573; MetaNetX MNXR96945

5. dihydoorotic acid dehydrogenase NAD (DHORD6)
   (S)-dihydroorotate + NAD+ <=> H+ + NADH + Orotate  (cytosol)
   Genes: (uncultured_Clostridium_sp_ERR1022438.RAST.CDS.2041 or uncultured_Clostridium_sp_ERR1022438.RAST.CDS.3775) or (uncultured_Clostridium_sp_ERR1022438.RAST.CDS.3774 or uncultured_Clostridium_sp_ERR1022438.RAST.CDS.2040)

6. Orotidine-5-phosphate pyrophosphate phosphoribosyltransferase (OROTPT), EC 2.4.2.10
   Orotate + 5-Phospho-alpha-D-ribose 1-diphosphate => Orotidine 5-phosphate + Diphosphate  (cytosol)
   Genes: uncultured_Clostridium_sp_ERR1022438.RAST.CDS.2042 or uncultured_Clostridium_sp_ERR1022438.RAST.CDS.3401
   MetaNetX MNXR69599

7. Orotidine-5-Phosphate Decarboxylase (OMPDC), EC 4.1.1.23
   H+ + Orotidine 5-phosphate => CO2 + UMP  (cytosol)
   Genes: uncultured_Clostridium_sp_ERR1022438.RAST.CDS.2039 or uncultured_Clostridium_sp_ERR1022438.RAST.CDS.3773
   Rhea 11599; KEGG R00965; MetaNetX MNXR102190

8. thymidine kinase GTPThymidine (TMDK2), EC 2.7.1.21
   GTP + Thymidine => dTMP + GDP + H+  (cytosol)

9. Uridine Kinase (ATP:Uridine) (URIK1), EC 2.7.1.213, 2.7.1.48
   ATP + Uridine => ADP + H+ + UMP  (cytosol)
   Genes: uncultured_Clostridium_sp_ERR1022438.RAST.CDS.1822 or uncultured_Clostridium_sp_ERR1022438.RAST.CDS.3451 or uncultured_Clostridium_sp_ERR1022438.RAST.CDS.6142
   KEGG R00964; MetaNetX MNXR105162

10. cytidine kinase (dCTP:Cytidine) (URIK10), EC 2.7.1.48
   Cytidine + dCTP => CMP + dCDP + H+  (cytosol)
   Genes: (uncultured_Clostridium_sp_ERR1022438.RAST.CDS.3451 or uncultured_Clostridium_sp_ERR1022438.RAST.CDS.6142 or uncultured_Clostridium_sp_ERR1022438.RAST.CDS.1822) or (uncultured_Clostridium_sp_ERR1022438.RAST.CDS.4920 or uncultured_Clostridium_sp_ERR1022438.RAST.CDS.6105)
   MetaNetX MNXR73903

11. cytidine kinase (dUTP:Cytidine) (URIK11), EC 2.7.1.48
   Cytidine + dUTP => CMP + dUDP + H+  (cytosol)
   Genes: (uncultured_Clostridium_sp_ERR1022438.RAST.CDS.3451 or uncultured_Clostridium_sp_ERR1022438.RAST.CDS.6142 or uncultured_Clostridium_sp_ERR1022438.RAST.CDS.1822) or (uncultured_Clostridium_sp_ERR1022438.RAST.CDS.6105 or uncultured_Clostridium_sp_ERR1022438.RAST.CDS.4920)
   MetaNetX MNXR73904

12. cytidine kinase (dATP:Cytidine) (URIK12), EC 2.7.1.48
   Cytidine + dATP => CMP + dADP + H+  (cytosol)
   Genes: (uncultured_Clostridium_sp_ERR1022438.RAST.CDS.3451 or uncultured_Clostridium_sp_ERR1022438.RAST.CDS.6142 or uncultured_Clostridium_sp_ERR1022438.RAST.CDS.1822) or (uncultured_Clostridium_sp_ERR1022438.RAST.CDS.6105 or uncultured_Clostridium_sp_ERR1022438.RAST.CDS.4920)
   MetaNetX MNXR59265

13. cytidine kinase (dGTP:Cytidine) (URIK13), EC 2.7.1.48
   Cytidine + dGTP => CMP + dGDP + H+  (cytosol)
   Genes: (uncultured_Clostridium_sp_ERR1022438.RAST.CDS.6142 or uncultured_Clostridium_sp_ERR1022438.RAST.CDS.3451 or uncultured_Clostridium_sp_ERR1022438.RAST.CDS.1822) or (uncultured_Clostridium_sp_ERR1022438.RAST.CDS.4920 or uncultured_Clostridium_sp_ERR1022438.RAST.CDS.6105)
   MetaNetX MNXR73843

14. cytidine kinase (dTTP:Cytidine) (URIK14), EC 2.7.1.48
   Cytidine + dTTP => CMP + dTDP + H+  (cytosol)
   Genes: (uncultured_Clostridium_sp_ERR1022438.RAST.CDS.6142 or uncultured_Clostridium_sp_ERR1022438.RAST.CDS.3451 or uncultured_Clostridium_sp_ERR1022438.RAST.CDS.1822) or (uncultured_Clostridium_sp_ERR1022438.RAST.CDS.4920 or uncultured_Clostridium_sp_ERR1022438.RAST.CDS.6105)
   MetaNetX MNXR73844

15. uridine kinase (GTP:Uridine) (URIK2), EC 2.7.1.48
   GTP + Uridine => GDP + H+ + UMP  (cytosol)
   Genes: uncultured_Clostridium_sp_ERR1022438.RAST.CDS.1822 or uncultured_Clostridium_sp_ERR1022438.RAST.CDS.3451 or uncultured_Clostridium_sp_ERR1022438.RAST.CDS.6142
   KEGG R00968; MetaNetX MNXR105163

16. uridine kinase (ITP:Uridine) (URIK3), EC 2.7.1.48
   ITP(3-) + Uridine => H+ + IDP(3-) + UMP  (cytosol)
   Genes: uncultured_Clostridium_sp_ERR1022438.RAST.CDS.1822 or uncultured_Clostridium_sp_ERR1022438.RAST.CDS.3451 or uncultured_Clostridium_sp_ERR1022438.RAST.CDS.6142
   KEGG R00970; MetaNetX MNXR105164

17. uridine kinase (UTP:Uridine) (URIK4), EC 2.7.1.48
   Uridine + UTP => H+ + UDP + UMP  (cytosol)
   Genes: (uncultured_Clostridium_sp_ERR1022438.RAST.CDS.1822 or uncultured_Clostridium_sp_ERR1022438.RAST.CDS.6142 or uncultured_Clostridium_sp_ERR1022438.RAST.CDS.3451) or (uncultured_Clostridium_sp_ERR1022438.RAST.CDS.6105 or uncultured_Clostridium_sp_ERR1022438.RAST.CDS.4920)
   MetaNetX MNXR73712

18. uridine kinase (dCTP:Uridine) (URIK5), EC 2.7.1.48
   dCTP + Uridine => dCDP + H+ + UMP  (cytosol)
   Genes: (uncultured_Clostridium_sp_ERR1022438.RAST.CDS.1822 or uncultured_Clostridium_sp_ERR1022438.RAST.CDS.6142 or uncultured_Clostridium_sp_ERR1022438.RAST.CDS.3451) or (uncultured_Clostridium_sp_ERR1022438.RAST.CDS.6105 or uncultured_Clostridium_sp_ERR1022438.RAST.CDS.4920)
   MetaNetX MNXR73895

19. uridine kinase (dUTP:Uridine) (URIK6), EC 2.7.1.48
   dUTP + Uridine => dUDP + H+ + UMP  (cytosol)
   Genes: (uncultured_Clostridium_sp_ERR1022438.RAST.CDS.1822 or uncultured_Clostridium_sp_ERR1022438.RAST.CDS.3451 or uncultured_Clostridium_sp_ERR1022438.RAST.CDS.6142) or (uncultured_Clostridium_sp_ERR1022438.RAST.CDS.4920 or uncultured_Clostridium_sp_ERR1022438.RAST.CDS.6105)
   MetaNetX MNXR73896

20. uridine kinase (dATP:Uridine) (URIK7), EC 2.7.1.48
   dATP + Uridine => dADP + H+ + UMP  (cytosol)
   Genes: (uncultured_Clostridium_sp_ERR1022438.RAST.CDS.3451 or uncultured_Clostridium_sp_ERR1022438.RAST.CDS.6142 or uncultured_Clostridium_sp_ERR1022438.RAST.CDS.1822) or (uncultured_Clostridium_sp_ERR1022438.RAST.CDS.4920 or uncultured_Clostridium_sp_ERR1022438.RAST.CDS.6105)
   MetaNetX MNXR59266

21. uridine kinase (dGTP:Uridine) (URIK8), EC 2.7.1.48
   dGTP + Uridine => dGDP + H+ + UMP  (cytosol)
   Genes: (uncultured_Clostridium_sp_ERR1022438.RAST.CDS.6142 or uncultured_Clostridium_sp_ERR1022438.RAST.CDS.3451 or uncultured_Clostridium_sp_ERR1022438.RAST.CDS.1822) or (uncultured_Clostridium_sp_ERR1022438.RAST.CDS.4920 or uncultured_Clostridium_sp_ERR1022438.RAST.CDS.6105)
   MetaNetX MNXR73814

22. uridine kinase (dTTP:Uridine) (URIK9), EC 2.7.1.48
   dTTP + Uridine => dTDP + H+ + UMP  (cytosol)
   Genes: (uncultured_Clostridium_sp_ERR1022438.RAST.CDS.6142 or uncultured_Clostridium_sp_ERR1022438.RAST.CDS.3451 or uncultured_Clostridium_sp_ERR1022438.RAST.CDS.1822) or (uncultured_Clostridium_sp_ERR1022438.RAST.CDS.4920 or uncultured_Clostridium_sp_ERR1022438.RAST.CDS.6105)
   MetaNetX MNXR73845